Transport, periplasmatic in Yersinia pseudotuberculosis B 7194 (part 2 of 2)
Subsystem of AGORA2 Yersinia pseudotuberculosis B 7194, a genome-scale metabolic model of Yersinia pseudotuberculosis B 7194, version 2.01. It holds 360 reactions.

178. Glycine diffusion extracellular to periplasm
   Glycine [extracellular space] <=> Glycine [periplasm]

179. Glycine Reversible Transport via Proton Symport, periplasmatic
   Glycine [periplasm] + proton [periplasm] <=> Glycine [cytosol] + proton [cytosol]

180. Water diffusion extracellular to periplasm
   Water [extracellular space] <=> Water [periplasm]

181. H2O Transport via Diffusion, periplasmatic
   Water [periplasm] <=> Water [cytosol]

182. Hexadecanoate (n-C16:0) diffusion extracellular to periplasm
   Hexadecanoate (n-C16:0) [extracellular space] <=> Hexadecanoate (n-C16:0) [periplasm]

183. Hexadecanoate transport via proton symport, periplasmatic
   proton [periplasm] + Hexadecanoate (n-C16:0) [periplasm] => proton [cytosol] + Hexadecanoate (n-C16:0) [cytosol]

184. hexanesulfonate diffusion extracellular to periplasm
   hexanesulfonate [extracellular space] <=> hexanesulfonate [periplasm]

185. hexanesulfonate transport via ABC system, periplasmatic
   ATP [cytosol] + Water [cytosol] + hexanesulfonate [periplasm] => ADP [cytosol] + proton [cytosol] + hexanesulfonate [cytosol] + hydrogenphosphate [cytosol]

186. Mercury (Hg+2) ABC transporter, periplasmatic
   ATP [cytosol] + Water [cytosol] + Hg2+ [cytosol] => ADP [cytosol] + proton [cytosol] + Hg2+ [periplasm] + hydrogenphosphate [cytosol]

187. Hg2+ diffusion extracellular to periplasm
   Hg2+ [extracellular space] <=> Hg2+ [periplasm]

188. L-histidine diffusion extracellular to periplasm
   L-histidine [extracellular space] <=> L-histidine [periplasm]

189. Transport of L-Histidine by Y+ Transporter, periplasmatic
   L-histidine [cytosol] <=> L-histidine [periplasm]

190. L-histidine transport via ABC system, periplasmatic, EC 3.6.3.21
   ATP [cytosol] + Water [cytosol] + L-histidine [periplasm] => ADP [cytosol] + proton [cytosol] + L-histidine [cytosol] + hydrogenphosphate [cytosol]

191. Hypoxanthine diffusion extracellular to periplasm
   Hypoxanthine [extracellular space] <=> Hypoxanthine [periplasm]

192. Hypoxanthine Transport, periplasmatic
   Hypoxanthine [periplasm] <=> Hypoxanthine [cytosol]

193. proton diffusion extracellular to periplasm
   proton [extracellular space] <=> proton [periplasm]

194. L-isoleucine diffusion extracellular to periplasm
   L-isoleucine [extracellular space] <=> L-isoleucine [periplasm]

195. L-isoleucine transport via ABC system, periplasmatic
   ATP [cytosol] + Water [cytosol] + L-isoleucine [periplasm] => ADP [cytosol] + proton [cytosol] + L-isoleucine [cytosol] + hydrogenphosphate [cytosol]

196. L-isoleucine reversible transport via proton symport, periplasmatic
   proton [periplasm] + L-isoleucine [periplasm] <=> proton [cytosol] + L-isoleucine [cytosol]

197. Transport of L-Isoleucine  via Sodium Symport, periplasmatic
   L-isoleucine [periplasm] + Sodium [periplasm] => L-isoleucine [cytosol] + Sodium [cytosol]

198. Isethionic acid diffusion extracellular to periplasm
   Isethionic acid [extracellular space] <=> Isethionic acid [periplasm]

199. isethionate transport via ABC system, periplasmatic
   ATP [cytosol] + Water [cytosol] + Isethionic acid [periplasm] => ADP [cytosol] + proton [cytosol] + Isethionic acid [cytosol] + hydrogenphosphate [cytosol]

200. Lactulose diffusion extracellular to periplasm
   Lactulose [extracellular space] <=> Lactulose [periplasm]

201. Lactulose transport via proton symport, periplasmatic
   proton [periplasm] + Lactulose [periplasm] <=> proton [cytosol] + Lactulose [cytosol]

202. D-lactate diffusion extracellular to periplasm
   D-lactate [extracellular space] <=> D-lactate [periplasm]

203. D-Lactate Transport via Proton Symport, periplasmatic
   proton [periplasm] + D-lactate [periplasm] <=> proton [cytosol] + D-lactate [cytosol]

204. Lactose diffusion extracellular to periplasm
   Lactose [extracellular space] <=> Lactose [periplasm]

205. Lactose transport via proton symport, periplasmatic
   proton [periplasm] + Lactose [periplasm] <=> proton [cytosol] + Lactose [cytosol]

206. L-cysteate(1-) diffusion extracellular to periplasm
   L-cysteate(1-) [extracellular space] <=> L-cysteate(1-) [periplasm]

207. L-cysteate transport via ABC system, periplasmatic
   L-cysteate(1-) [periplasm] + ATP [cytosol] + Water [cytosol] => L-cysteate(1-) [cytosol] + ADP [cytosol] + proton [cytosol] + hydrogenphosphate [cytosol]

208. L-leucine diffusion extracellular to periplasm
   L-leucine [extracellular space] <=> L-leucine [periplasm]

209. L-leucine transport via ABC system, periplasmatic
   ATP [cytosol] + Water [cytosol] + L-leucine [periplasm] => ADP [cytosol] + proton [cytosol] + L-leucine [cytosol] + hydrogenphosphate [cytosol]

210. L-leucine reversible transport via proton symport, periplasmatic
   proton [periplasm] + L-leucine [periplasm] <=> proton [cytosol] + L-leucine [cytosol]

211. Transport of L-Leucine via Sodium Symport, periplasmatic
   L-leucine [periplasm] + Sodium [periplasm] => L-leucine [cytosol] + Sodium [cytosol]

212. L-lysine diffusion extracellular to periplasm
   L-lysine [extracellular space] <=> L-lysine [periplasm]

213. L-lysine transport out via proton antiport (cytoplasm to extracellular), periplasmatic
   proton [periplasm] + L-lysine [cytosol] => proton [cytosol] + L-lysine [periplasm]

214. Glycodeoxycholic Acid diffusion extracellular to periplasm
   Glycodeoxycholic Acid [extracellular space] <=> Glycodeoxycholic Acid [periplasm]

215. Maltohexaose diffusion extracellular to periplasm
   Maltohexaose [extracellular space] <=> Maltohexaose [periplasm]

216. maltohexaose transport via ABC system, periplasmatic
   ATP [cytosol] + Water [cytosol] + Maltohexaose [periplasm] => ADP [cytosol] + proton [cytosol] + Maltohexaose [cytosol] + hydrogenphosphate [cytosol]

217. maltotriose diffusion extracellular to periplasm
   maltotriose [extracellular space] <=> maltotriose [periplasm]

218. Maltotriose transport via ABC system, periplasmatic, EC 3.6.3
   ATP [cytosol] + Water [cytosol] + maltotriose [periplasm] => ADP [cytosol] + proton [cytosol] + maltotriose [cytosol] + hydrogenphosphate [cytosol]

219. Maltose diffusion extracellular to periplasm
   Maltose [extracellular space] <=> Maltose [periplasm]

220. maltose transport via ABC system, periplasmatic, EC 3.6.3.19
   ATP [cytosol] + Water [cytosol] + Maltose [periplasm] => ADP [cytosol] + proton [cytosol] + Maltose [cytosol] + hydrogenphosphate [cytosol]

221. maltose transport via PEP:Pyr PTS, periplasmatic
   Maltose [periplasm] + Phosphoenolpyruvate [cytosol] => Maltose 6-phosphate [cytosol] + Pyruvate [cytosol]

222. (S)-malate(2-) diffusion extracellular to periplasm
   L-malate [extracellular space] <=> L-malate [periplasm]

223. Malate transport via proton symport (2 H), periplasmatic
   2 proton [periplasm] + L-malate [periplasm] => 2 proton [cytosol] + L-malate [cytosol]

224. mannotriose (beta-1,4) diffusion extracellular to periplasm
   mannotriose (beta-1,4) [extracellular space] <=> mannotriose (beta-1,4) [periplasm]

225. mannotriose transport via ABC transporter, periplasmatic
   ATP [cytosol] + Water [cytosol] + mannotriose (beta-1,4) [periplasm] => ADP [cytosol] + proton [cytosol] + mannotriose (beta-1,4) [cytosol] + hydrogenphosphate [cytosol]

226. D-Mannose diffusion extracellular to periplasm
   D-Mannose [extracellular space] <=> D-Mannose [periplasm]

227. mannose transport via ABC transporter, periplasmatic
   ATP [cytosol] + Water [cytosol] + D-Mannose [periplasm] => ADP [cytosol] + proton [cytosol] + D-Mannose [cytosol] + hydrogenphosphate [cytosol]

228. D-mannose transport via PEP:Pyr PTS, periplasmatic
   D-Mannose [periplasm] + Phosphoenolpyruvate [cytosol] => D-Mannose 6-phosphate [cytosol] + Pyruvate [cytosol]

229. Melibiose diffusion extracellular to periplasm
   Melibiose [extracellular space] <=> Melibiose [periplasm]

230. melibiose transport via ABC system (import), periplasmatic
   ATP [cytosol] + Water [cytosol] + Melibiose [periplasm] => ADP [cytosol] + proton [cytosol] + Melibiose [cytosol] + hydrogenphosphate [cytosol]

231. methanol diffusion extracellular to periplasm
   methanol [extracellular space] <=> methanol [periplasm]

232. Methanol Diffusion, periplasmatic
   methanol [periplasm] <=> methanol [cytosol]

233. L-methionyl-L-alanine diffusion extracellular to periplasm
   L-methionyl-L-alanine [extracellular space] <=> L-methionyl-L-alanine [periplasm]

234. L-methionyl-L-alanine transport via ABC system, periplasmatic
   ATP [cytosol] + Water [cytosol] + L-methionyl-L-alanine [periplasm] => ADP [cytosol] + proton [cytosol] + L-methionyl-L-alanine [cytosol] + hydrogenphosphate [cytosol]

235. L-methionine-R-sulfoxide diffusion extracellular to periplasm
   L-methionine-R-sulfoxide [extracellular space] <=> L-methionine-R-sulfoxide [periplasm]

236. L-methionine R-oxide transport via ABC system, periplasmatic
   ATP [cytosol] + Water [cytosol] + L-methionine-R-sulfoxide [periplasm] => ADP [cytosol] + proton [cytosol] + L-methionine-R-sulfoxide [cytosol] + hydrogenphosphate [cytosol]

237. L-Methionine Sulfoxide diffusion extracellular to periplasm
   L-Methionine Sulfoxide [extracellular space] <=> L-Methionine Sulfoxide [periplasm]

238. L-methionine S-oxide transport via ABC system, periplasmatic
   ATP [cytosol] + Water [cytosol] + L-Methionine Sulfoxide [periplasm] => ADP [cytosol] + proton [cytosol] + L-Methionine Sulfoxide [cytosol] + hydrogenphosphate [cytosol]

239. D-Methionine diffusion extracellular to periplasm
   D-Methionine [extracellular space] <=> D-Methionine [periplasm]

240. D-methionine transport via ABC system, periplasmatic
   ATP [cytosol] + Water [cytosol] + D-Methionine [periplasm] => ADP [cytosol] + proton [cytosol] + D-Methionine [cytosol] + hydrogenphosphate [cytosol]

241. L-methionine diffusion extracellular to periplasm
   L-methionine [extracellular space] <=> L-methionine [periplasm]

242. L-methionine transport via ABC system, periplasmatic
   ATP [cytosol] + Water [cytosol] + L-methionine [periplasm] => ADP [cytosol] + proton [cytosol] + L-methionine [cytosol] + hydrogenphosphate [cytosol]

243. magnesium diffusion extracellular to periplasm
   magnesium [extracellular space] <=> magnesium [periplasm]

244. magnesium transport via ABC system, periplasmatic
   ATP [cytosol] + Water [cytosol] + magnesium [periplasm] => ADP [cytosol] + proton [cytosol] + magnesium [cytosol] + hydrogenphosphate [cytosol]

245. magnesium transport in/out via permease (no H+), periplasmatic
   magnesium [cytosol] <=> magnesium [periplasm]

246. Menaquinone Secretion/ Uptake (Menaquinone 8), periplasmatic
   Menaquinone 8 [cytosol] <=> Menaquinone 8 [periplasm]

247. Menaquinone 8 diffusion extracellular to periplasm
   Menaquinone 8 [extracellular space] <=> Menaquinone 8 [periplasm]

248. Mn2+ diffusion extracellular to periplasm
   Mn2+ [extracellular space] <=> Mn2+ [periplasm]

249. manganese transport via ABC system, periplasmatic
   ATP [cytosol] + Water [cytosol] + Mn2+ [periplasm] => ADP [cytosol] + proton [cytosol] + Mn2+ [cytosol] + hydrogenphosphate [cytosol]

250. manganese transport in via proton symport, periplasmatic
   proton [periplasm] + Mn2+ [periplasm] => proton [cytosol] + Mn2+ [cytosol]

251. D-Mannitol diffusion extracellular to periplasm
   D-Mannitol [extracellular space] <=> D-Mannitol [periplasm]

252. mannitol transport via PEP:Pyr PTS, periplasmatic
   D-Mannitol [periplasm] + Phosphoenolpyruvate [cytosol] => D-Mannitol 1-phosphate [cytosol] + Pyruvate [cytosol]

253. 3-(n-Morpholino)Propanesulfonic Acid diffusion extracellular to periplasm
   3-(n-Morpholino)Propanesulfonic Acid [extracellular space] <=> 3-(n-Morpholino)Propanesulfonic Acid [periplasm]

254. MOPS transport via ABC system, periplasmatic
   ATP [cytosol] + Water [cytosol] + 3-(n-Morpholino)Propanesulfonic Acid [periplasm] => ADP [cytosol] + proton [cytosol] + 3-(n-Morpholino)Propanesulfonic Acid [cytosol] + hydrogenphosphate [cytosol]

255. methanesulfonate diffusion extracellular to periplasm
   methanesulfonate [extracellular space] <=> methanesulfonate [periplasm]

256. methanesulfonate transport via ABC system (periplasm), periplasmatic
   ATP [cytosol] + Water [cytosol] + methanesulfonate [periplasm] => ADP [cytosol] + proton [cytosol] + methanesulfonate [cytosol] + hydrogenphosphate [cytosol]

257. Sodium diffusion extracellular to periplasm
   Sodium [extracellular space] <=> Sodium [periplasm]

258. Sodium Proton Antiporter (H:Na Is 1:1), periplasmatic
   proton [periplasm] + Sodium [cytosol] <=> proton [cytosol] + Sodium [periplasm]

259. Transport of Ammonium ion, periplasmatic
   Ammonium [periplasm] <=> Ammonium [cytosol]

260. Ammonium diffusion extracellular to periplasm
   Ammonium [extracellular space] <=> Ammonium [periplasm]

261. nickel diffusion extracellular to periplasm
   nickel [extracellular space] <=> nickel [periplasm]

262. nickel transport via ABC system, periplasmatic
   ATP [cytosol] + Water [cytosol] + nickel [periplasm] => ADP [cytosol] + proton [cytosol] + nickel [cytosol] + hydrogenphosphate [cytosol]

263. NMN diffusion extracellular to periplasm
   NMN [extracellular space] <=> NMN [periplasm]

264. NMN permease, periplasmatic
   NMN [periplasm] => NMN [cytosol]

265. Nitrite diffusion extracellular to periplasm
   Nitrite [extracellular space] <=> Nitrite [periplasm]

266. nitrite transport in via proton symport, reversible, periplasmatic
   proton [periplasm] + Nitrite [periplasm] <=> proton [cytosol] + Nitrite [cytosol]

267. Nitrate diffusion extracellular to periplasm
   Nitrate [extracellular space] <=> Nitrate [periplasm]

268. nitrate transport in via proton symport, periplasmatic
   proton [periplasm] + Nitrate [periplasm] => proton [cytosol] + Nitrate [cytosol]

269. O2 transport in via diffusion, periplasmatic
   O2 [periplasm] => O2 [cytosol]

270. O2 diffusion extracellular to periplasm
   O2 [extracellular space] <=> O2 [periplasm]

271. octadecanoate (n-C18:0) diffusion extracellular to periplasm
   octadecanoate (n-C18:0) [extracellular space] <=> octadecanoate (n-C18:0) [periplasm]

272. Octadecanoate transport via proton symport, periplasmatic
   proton [periplasm] + octadecanoate (n-C18:0) [periplasm] => proton [cytosol] + octadecanoate (n-C18:0) [cytosol]

273. Oxalate secretion by diffusion, periplasmatic
   oxalate(2-) [cytosol] => oxalate(2-) [periplasm]

274. oxalate(2-) diffusion extracellular to periplasm
   oxalate(2-) [extracellular space] <=> oxalate(2-) [periplasm]

275. Lead diffusion extracellular to periplasm
   Lead [extracellular space] <=> Lead [periplasm]

276. Lead (Pb+2) ABC transporter, periplasmatic
   ATP [cytosol] + Water [cytosol] + Lead [cytosol] => ADP [cytosol] + proton [cytosol] + Lead [periplasm] + hydrogenphosphate [cytosol]

277. p-Cresol diffusion extracellular to periplasm
   p-Cresol [extracellular space] <=> p-Cresol [periplasm]

278. p-cresol transport via proton symport, periplasmatic
   proton [periplasm] + p-Cresol [periplasm] <=> proton [cytosol] + p-Cresol [cytosol]

279. Protoheme diffusion extracellular to periplasm
   Protoheme [extracellular space] <=> Protoheme [periplasm]

280. Heme transport via ABC system, periplasmatic
   ATP [cytosol] + Water [cytosol] + Protoheme [periplasm] => ADP [cytosol] + proton [cytosol] + Protoheme [cytosol] + hydrogenphosphate [cytosol]

281. L-phenylalanine diffusion extracellular to periplasm
   L-phenylalanine [extracellular space] <=> L-phenylalanine [periplasm]

282. L-phenylalanine reversible transport via proton symport, periplasmatic
   proton [periplasm] + L-phenylalanine [periplasm] <=> proton [cytosol] + L-phenylalanine [cytosol]

283. Pimelate diffusion extracellular to periplasm
   Pimelate [extracellular space] <=> Pimelate [periplasm]

284. pimelate transport via diffusion, reversible, periplasmatic
   Pimelate [periplasm] <=> Pimelate [cytosol]

285. phosphate transport via ABC system, periplasmatic
   ATP [cytosol] + Water [cytosol] + hydrogenphosphate [periplasm] => ADP [cytosol] + proton [cytosol] + 2 hydrogenphosphate [cytosol]

286. Transport of Orthophosphate, periplasmatic
   proton [periplasm] + hydrogenphosphate [periplasm] <=> proton [cytosol] + hydrogenphosphate [cytosol]

287. hydrogenphosphate diffusion extracellular to periplasm
   hydrogenphosphate [extracellular space] <=> hydrogenphosphate [periplasm]

288. (R)-Pantothenate diffusion extracellular to periplasm
   (R)-Pantothenate [extracellular space] <=> (R)-Pantothenate [periplasm]

289. Pantothenate sodium symporter, periplasmatic
   Sodium [periplasm] + (R)-Pantothenate [periplasm] => Sodium [cytosol] + (R)-Pantothenate [cytosol]

290. Diphosphate exporter, periplasmatic
   Diphosphate [cytosol] => Diphosphate [periplasm]

291. Diphosphate diffusion extracellular to periplasm
   Diphosphate [extracellular space] <=> Diphosphate [periplasm]

292. Phenylpropanoate diffusion extracellular to periplasm
   Phenylpropanoate [extracellular space] <=> Phenylpropanoate [periplasm]

293. 3-phenylpropionate transport via proton symport, reversible, periplasmatic
   proton [periplasm] + Phenylpropanoate [periplasm] <=> proton [cytosol] + Phenylpropanoate [cytosol]

294. L-proline diffusion extracellular to periplasm
   L-proline [extracellular space] <=> L-proline [periplasm]

295. L-proline transport via ABC system, periplasmatic
   ATP [cytosol] + Water [cytosol] + L-proline [periplasm] => ADP [cytosol] + proton [cytosol] + hydrogenphosphate [cytosol] + L-proline [cytosol]

296. proline transporter, periplasmatic
   Sodium [periplasm] + L-proline [periplasm] <=> Sodium [cytosol] + L-proline [cytosol]

297. Putrescine diffusion extracellular to periplasm
   Putrescine [extracellular space] <=> Putrescine [periplasm]

298. Putrescine-ABC transport, periplasmatic, EC 3.6.3.31
   ATP [cytosol] + Water [cytosol] + Putrescine [periplasm] => ADP [cytosol] + proton [cytosol] + hydrogenphosphate [cytosol] + Putrescine [cytosol]

299. R406 diffusion extracellular to periplasm
   R406 [extracellular space] <=> R406 [periplasm]

300. R788 (Fostamatinib) diffusion extracellular to periplasm
   R788 (Fostamatinib) [extracellular space] <=> R788 (Fostamatinib) [periplasm]

301. D-ribose diffusion extracellular to periplasm
   D-ribose [extracellular space] <=> D-ribose [periplasm]

302. D-ribose transport via ABC system, periplasmatic, EC 3.6.3.17
   ATP [cytosol] + Water [cytosol] + D-ribose [periplasm] => ADP [cytosol] + proton [cytosol] + hydrogenphosphate [cytosol] + D-ribose [cytosol]

303. D-ribose transport out via ABC system, periplasmatic
   ATP [cytosol] + Water [cytosol] + D-ribose [cytosol] => ADP [cytosol] + proton [cytosol] + hydrogenphosphate [cytosol] + D-ribose [periplasm]

304. L-Rhamnose diffusion extracellular to periplasm
   L-Rhamnose [extracellular space] <=> L-Rhamnose [periplasm]

305. L-rhamnose transport via proton symport, periplasmatic
   proton [periplasm] + L-Rhamnose [periplasm] <=> proton [cytosol] + L-Rhamnose [cytosol]

306. Salicin diffusion extracellular to periplasm
   Salicin [extracellular space] <=> Salicin [periplasm]

307. salicin transport via PEP:Pyr PTS, periplasmatic
   Phosphoenolpyruvate [cytosol] + Salicin [periplasm] => Pyruvate [cytosol] + Salicin 6-phosphate [cytosol]

308. D-glucitol diffusion extracellular to periplasm
   D-glucitol [extracellular space] <=> D-glucitol [periplasm]

309. D sorbitol transport via PEPPyr PTS, periplasmatic
   Phosphoenolpyruvate [cytosol] + D-glucitol [periplasm] => Pyruvate [cytosol] + D-Sorbitol 6-phosphate [cytosol]

310. D-serine diffusion extracellular to periplasm
   D-serine [extracellular space] <=> D-serine [periplasm]

311. d_Serine transport via proton symport, periplasmatic
   proton [periplasm] + D-serine [periplasm] <=> proton [cytosol] + D-serine [cytosol]

312. L-serine diffusion extracellular to periplasm
   L-serine [extracellular space] <=> L-serine [periplasm]

313. Major Facilitator (Mfs) Tcdb:2.A.18.8.1, periplasmatic
   proton [periplasm] + L-serine [periplasm] => proton [cytosol] + L-serine [cytosol]

314. Major Facilitator (Mfs) Tcdb:2.A.1.44.1, periplasmatic
   L-serine [periplasm] <=> L-serine [cytosol]

315. Siroheme diffusion extracellular to periplasm
   Siroheme [extracellular space] <=> Siroheme [periplasm]

316. Siroheme transport via ABC system, periplasmatic
   ATP [cytosol] + Water [cytosol] + Siroheme [periplasm] => ADP [cytosol] + proton [cytosol] + hydrogenphosphate [cytosol] + Siroheme [cytosol]

317. sulfate diffusion extracellular to periplasm
   sulfate [extracellular space] <=> sulfate [periplasm]

318. sulfate transport via ABC system, periplasmatic, EC 3.6.3.25
   ATP [cytosol] + Water [cytosol] + sulfate [periplasm] => ADP [cytosol] + proton [cytosol] + hydrogenphosphate [cytosol] + sulfate [cytosol]

319. Spermidine diffusion extracellular to periplasm
   Spermidine [extracellular space] <=> Spermidine [periplasm]

320. spermidine transport via ABC system, periplasmatic, EC 3.6.3.31
   ATP [cytosol] + Water [cytosol] + Spermidine [periplasm] => ADP [cytosol] + proton [cytosol] + hydrogenphosphate [cytosol] + Spermidine [cytosol]

321. Succinate diffusion extracellular to periplasm
   Succinate [extracellular space] <=> Succinate [periplasm]

322. succinate transport via proton symport (2 H), periplasmatic
   2 proton [periplasm] + Succinate [periplasm] => 2 proton [cytosol] + Succinate [cytosol]

323. succinate transport via proton symport, periplasmatic
   proton [periplasm] + Succinate [periplasm] <=> proton [cytosol] + Succinate [cytosol]

324. Succintate transport via proton symport (3 H), periplasmatic
   3 proton [periplasm] + Succinate [periplasm] => 3 proton [cytosol] + Succinate [cytosol]

325. Sucrose diffusion extracellular to periplasm
   Sucrose [extracellular space] <=> Sucrose [periplasm]

326. sucrose transport via PEP:Pyr PTS, periplasmatic
   Phosphoenolpyruvate [cytosol] + Sucrose [periplasm] => Pyruvate [cytosol] + Sucrose 6-phosphate [cytosol]

327. sulfoacetate diffusion extracellular to periplasm
   sulfoacetate [extracellular space] <=> sulfoacetate [periplasm]

328. sulfoacetate transport via ABC system, periplasmatic
   ATP [cytosol] + Water [cytosol] + sulfoacetate [periplasm] => ADP [cytosol] + proton [cytosol] + hydrogenphosphate [cytosol] + sulfoacetate [cytosol]

329. Taurine diffusion extracellular to periplasm
   Taurine [extracellular space] <=> Taurine [periplasm]

330. taurine transport via ABC system, periplasmatic, EC 3.6.3.36
   ATP [cytosol] + Water [cytosol] + Taurine [periplasm] => ADP [cytosol] + proton [cytosol] + hydrogenphosphate [cytosol] + Taurine [cytosol]

331. Taurocholate diffusion extracellular to periplasm
   taurocholate [extracellular space] <=> taurocholate [periplasm]

332. taurochenodeoxycholate diffusion extracellular to periplasm
   taurochenodeoxycholate [extracellular space] <=> taurochenodeoxycholate [periplasm]

333. Taurodeoxycholic acid diffusion extracellular to periplasm
   Taurodeoxycholic acid [extracellular space] <=> Taurodeoxycholic acid [periplasm]

334. Thiamin diffusion extracellular to periplasm
   Thiamin [extracellular space] <=> Thiamin [periplasm]

335. thiamine transport via ABC system, periplasmatic
   ATP [cytosol] + Water [cytosol] + Thiamin [periplasm] => ADP [cytosol] + proton [cytosol] + hydrogenphosphate [cytosol] + Thiamin [cytosol]

336. Thiamine Transport in via Proton Antiport, periplasmatic
   proton [cytosol] + Thiamin [periplasm] <=> proton [periplasm] + Thiamin [cytosol]

337. Trehalose diffusion extracellular to periplasm
   Trehalose [extracellular space] <=> Trehalose [periplasm]

338. trehalose transport via PEP:Pyr PTS, periplasmatic, EC 2.7.1.69
   Phosphoenolpyruvate [cytosol] + Trehalose [periplasm] => Pyruvate [cytosol] + alpha,alpha-Trehalose 6-phosphate [cytosol]

339. L-tryptophan diffusion extracellular to periplasm
   L-tryptophan [extracellular space] <=> L-tryptophan [periplasm]

340. L-tryptophan reversible transport via proton symport, periplasmatic
   proton [periplasm] + L-tryptophan [periplasm] <=> proton [cytosol] + L-tryptophan [cytosol]

341. thiosulfate(2-) diffusion extracellular to periplasm
   thiosulfate(2-) [extracellular space] <=> thiosulfate(2-) [periplasm]

342. thiosulfate transport via ABC system, periplasmatic, EC 3.6.3.25
   ATP [cytosol] + Water [cytosol] + thiosulfate(2-) [periplasm] => ADP [cytosol] + proton [cytosol] + hydrogenphosphate [cytosol] + thiosulfate(2-) [cytosol]

343. tetradecanoate (n-C14:0) diffusion extracellular to periplasm
   tetradecanoate (n-C14:0) [extracellular space] <=> tetradecanoate (n-C14:0) [periplasm]

344. Tetradecanoate transport via proton symport, periplasmatic
   proton [periplasm] + tetradecanoate (n-C14:0) [periplasm] => proton [cytosol] + tetradecanoate (n-C14:0) [cytosol]

345. L-tyrosine diffusion extracellular to periplasm
   L-tyrosine [extracellular space] <=> L-tyrosine [periplasm]

346. L-tyrosine reversible transport via proton symport, periplasmatic
   proton [periplasm] + L-tyrosine [periplasm] <=> proton [cytosol] + L-tyrosine [cytosol]

347. uracil diffusion extracellular to periplasm
   uracil [extracellular space] <=> uracil [periplasm]

348. uracil transport in via proton symport, periplasmatic
   proton [periplasm] + uracil [periplasm] => proton [cytosol] + uracil [cytosol]

349. Urea diffusion extracellular to periplasm
   Urea [extracellular space] <=> Urea [periplasm]

350. Urea Transport via Facilitate Diffusion, periplasmatic
   Urea [periplasm] <=> Urea [cytosol]

351. L-valine diffusion extracellular to periplasm
   L-valine [extracellular space] <=> L-valine [periplasm]

352. L-valine transport via ABC system, periplasmatic
   ATP [cytosol] + Water [cytosol] + L-valine [periplasm] => ADP [cytosol] + proton [cytosol] + hydrogenphosphate [cytosol] + L-valine [cytosol]

353. L-valine reversible transport via proton symport, periplasmatic
   proton [periplasm] + L-valine [periplasm] <=> proton [cytosol] + L-valine [cytosol]

354. L-Valine Transport in via Sodium Symport, periplasmatic
   Sodium [periplasm] + L-valine [periplasm] => Sodium [cytosol] + L-valine [cytosol]

355. Xanthine diffusion extracellular to periplasm
   Xanthine [extracellular space] <=> Xanthine [periplasm]

356. xanthine transport in via proton symport, periplasmatic
   proton [periplasm] + Xanthine [periplasm] => proton [cytosol] + Xanthine [cytosol]

357. xanthosine diffusion extracellular to periplasm
   xanthosine [extracellular space] <=> xanthosine [periplasm]

358. Xanthosine transport via proton symport (periplasm), periplasmatic
   proton [periplasm] + xanthosine [periplasm] <=> proton [cytosol] + xanthosine [cytosol]

359. aldehydo-D-xylose diffusion extracellular to periplasm
   aldehydo-D-xylose [extracellular space] <=> aldehydo-D-xylose [periplasm]

360. D-xylose transport via ABC system, periplasmatic
   ATP [cytosol] + Water [cytosol] + aldehydo-D-xylose [periplasm] => ADP [cytosol] + proton [cytosol] + hydrogenphosphate [cytosol] + aldehydo-D-xylose [cytosol]